Cardiolipin Biosynthesis CL(i-12:0/i-20:0/18:2(9Z,11Z)/i-12:0) (SMP0053653, PW054561)

Organism: Homo sapiens
Category: Disease

Summary
Cardiolipin (CL) is an important component of the inner mitochondrial membrane where it constitutes about 20% of the total lipid composition. It is essential for the optimal function of numerous enzymes that are involved in mitochondrial energy metabolism. (Wikipedia) Cardiolipin biosynthesis occurs mainly in the mitochondria, but there also exists an alternative synthesis route for CDP-diacylglycerol that takes place in the endoplasmic reticulum. This second route may supplement this pathway. All membrane-localized enzymes are coloured dark green in the image. First, dihydroxyacetone phosphate (or glycerone phosphate) from glycolysis is used by the cytosolic enzyme glycerol-3-phosphate dehydrogenase [NAD(+)] to synthesize sn-glycerol 3-phosphate. Second, the mitochondrial outer membrane enzyme glycerol-3-phosphate acyltransferase esterifies an acyl-group to the sn-1 position of sn-glycerol 3-phosphate to form 1-acyl-sn-glycerol 3-phosphate (lysophosphatidic acid or LPA). Third, the enzyme 1-acyl-sn-glycerol-3-phosphate acyltransferase converts LPA into phosphatidic acid (PA or 1,2-diacyl-sn-glycerol 3-phosphate) by esterifying an acyl-group to the sn-2 position of the glycerol backbone. PA is then transferred to the inner mitochondrial membrane to continue cardiolipin synthesis. Fourth, magnesium-dependent phosphatidate cytidylyltransferase catalyzes the conversion of PA into CDP-diacylglycerol. Fifth, CDP-diacylglycerol--glycerol-3-phosphate 3-phosphatidyltransferase synthesizes phosphatidylglycerophosphate (PGP). Sixth, phosphatidylglycerophosphatase and protein-tyrosine phosphatase dephosphorylates PGP to form phosphatidylglycerol (PG). Last, cardiolipin synthase catalyzes the synthesis of cardiolipin by transferring a phosphatidyl group from a second CDP-diacylglycerol to PG. It requires a divalent metal cation cofactor. Newly synthesized cardiolipins undergo remodeling, a process carried out by the enzyme tafazzin. A mutated tafazzin gene disrupts this post-synthetic remodeling and causes Barth syndrome (BTHS), an X-linked human disease (PMID: 16973164). BTHS patients seem to lack acyl specificity and consequently, many potential cardiolipin species can exist (PMID: 16226238).

Proteins
Phosphatidate cytidylyltransferase 2 (CDS2, O95674); Cardiolipin synthase (CRLS1, Q9UJA2); CDP-diacylglycerol--glycerol-3-phosphate 3-phosphatidyltransferase, mitochondrial (PGS1, Q32NB8); Glycerol-3-phosphate acyltransferase 1, mitochondrial (GPAM, Q9HCL2); Glycerol-3-phosphate dehydrogenase [NAD(+)], cytoplasmic (GPD1, P21695); Phosphatidylglycerophosphatase and protein-tyrosine phosphatase 1 (PTPMT1, Q8WUK0); 1-acyl-sn-glycerol-3-phosphate acyltransferase epsilon (AGPAT5, Q9NUQ2)

Metabolites
CDP-DG(18:2(9Z,11Z)/i-12:0); CDP-DG(i-12:0/i-20:0); CL(i-12:0/i-20:0/18:2(9Z,11Z)/i-12:0); Coenzyme A; Cytidine monophosphate; Cytidine triphosphate; Dihydroxyacetone phosphate; Glycerol 3-phosphate; Hydrogen Ion; Isododecanoyl-CoA; Isoeicosanoyl-CoA; LPA(i-12:0/0:0); NAD; NADH; PA(i-12:0/i-20:0); PG(i-12:0/i-20:0); PGP(i-12:0/i-20:0); Phosphate; Pyrophosphate; Water

Reactions
1. NADH + Dihydroxyacetone phosphate + Hydrogen Ion => NAD + Glycerol 3-phosphate; enzyme: Glycerol-3-phosphate dehydrogenase [NAD(+)], cytoplasmic (GPD1)
2. Isododecanoyl-CoA + Glycerol 3-phosphate => Coenzyme A + LPA(i-12:0/0:0); enzyme: Glycerol-3-phosphate acyltransferase 1, mitochondrial (GPAM)
3. LPA(i-12:0/0:0) + Isoeicosanoyl-CoA => Coenzyme A + PA(i-12:0/i-20:0); enzyme: 1-acyl-sn-glycerol-3-phosphate acyltransferase epsilon (AGPAT5)
4. Cytidine triphosphate + PA(i-12:0/i-20:0) => CDP-DG(i-12:0/i-20:0) + Pyrophosphate; enzyme: Phosphatidate cytidylyltransferase 2 (CDS2); EC 2.7.7.41
5. CDP-DG(i-12:0/i-20:0) + Glycerol 3-phosphate => Cytidine monophosphate + PGP(i-12:0/i-20:0); enzyme: CDP-diacylglycerol--glycerol-3-phosphate 3-phosphatidyltransferase, mitochondrial (PGS1); EC 2.7.8.5
6. Water + PGP(i-12:0/i-20:0) => Phosphate + PG(i-12:0/i-20:0); enzyme: Phosphatidylglycerophosphatase and protein-tyrosine phosphatase 1 (PTPMT1)
7. CDP-DG(18:2(9Z,11Z)/i-12:0) + PG(i-12:0/i-20:0) => CL(i-12:0/i-20:0/18:2(9Z,11Z)/i-12:0) + Cytidine monophosphate; enzyme: Cardiolipin synthase (CRLS1)

Linked pathways
Glycolysis via Dihydroxyacetone phosphate

References
PMID 16678169, PMID 21173190, PMID 22409430, PMID 18238778, PMID 16460752, PMID 24549054, PMID 7772607, PMID 14702039, PMID 17974005